# Cardiolipin Biosynthesis CL(12:0/16:0/16:0/22:1(9Z)) (PW007163)

Organism: Saccharomyces cerevisiae S288C
Source: YMDB

## Proteins
Probable 1-acyl-sn-glycerol-3-phosphate acyltransferase (SLC1, YDL052C, P33333); Glycerol-3-phosphate O-acyltransferase 1 (GPT1, YBL011W, P32784); Glycerol-3-phosphate O-acyltransferase 2 (GPT2, YKR067W, P36148); Lysophospholipid acyltransferase (ALE1, YOR175C, Q08548); CDP-diacylglycerol--glycerol-3-phosphate 3-phosphatidyltransferase (PGS1, YCL004W, P25578); Phosphatidate cytidylyltransferase (CDS1, YBR029C, P38221); Cardiolipin synthase (CRD1, YDL142C, Q07560); Lipase 5 (TGL5, YOR081C, Q12043); Lipase 4 (TGL4, YKR089C, P36165); Phosphatidylglycerophosphatase GEP4, mitochondrial (GEP4, YHR100C, P38812); Taz1p (N1NWI7); Cld1p (N1P9W4); Mitochondrial distribution and morphology protein 35 (MDM35, YKL053C-A, O60200); Mitochondrial distribution and morphology protein 10 (MDM10, YAL010C, P18409); Maintenance of mitochondrial morphology protein 1 (MMM1, YLL006W, P41800); Mitochondrial distribution and morphology protein 34 (MDM34, YGL219C, P53083); Phosphatidate cytidylyltransferase, mitochondrial (TAM41, YGR046W, P53230); Protein UPS1, mitochondrial (UPS1, YLR193C, Q05776); Lysophosphatidic acid:oleoyl-CoA acyltransferase 1 (LOA1, YPR139C, Q06508); Mitochondrial distribution and morphology protein 12 (MDM12, YOL009C, Q92328)

## Metabolites
Coenzyme A; Glycerol 3-phosphate; Pyrophosphate; LPA(16:0/0:0); Cytidine triphosphate; Palmityl-CoA; Dihydroxyacetone phosphate; Cytidine monophosphate; NADPH; NADP; hexadec-2-enoyl-CoA; palmitoyl-CoA; hydron; water; phosphate; PA(12:0/16:0); PA(16:0/16:1(9Z)); CL(12:0/16:0/16:0/22:1(9Z)); 1-MLCL(0:0/12:0/16:0/16:0); 2-MLCL(12:0/16:0/16:0/0:0); CDP-DG(12:0/16:0); CDP-DG(16:0/22:1(9Z)); PGP(16:0/16:0); PG(16:0/16:0); Glycerone phosphate

## Reactions of these enzymes among the pathway's metabolites
1. PA(12:0/16:0) + Hydrogen Ion + Cytidine triphosphate => Pyrophosphate + CDP-DG(12:0/16:0); enzyme: Phosphatidate cytidylyltransferase (CDS1), Phosphatidate cytidylyltransferase, mitochondrial (TAM41)
2. CDP-DG(12:0/16:0) + Glycerol 3-phosphate => PGP(16:0/16:0) + Hydrogen Ion + Cytidine monophosphate; enzyme: CDP-diacylglycerol--glycerol-3-phosphate 3-phosphatidyltransferase (PGS1)
3. PGP(16:0/16:0) + water => phosphate + PG(16:0/16:0); enzyme: Phosphatidylglycerophosphatase GEP4, mitochondrial (GEP4)
4. PG(16:0/16:0) + CDP-DG(16:0/22:1(9Z)) => Cytidine monophosphate + Hydrogen Ion + CL(12:0/16:0/16:0/22:1(9Z)); enzyme: Cardiolipin synthase (CRD1)
5. CL(12:0/16:0/16:0/22:1(9Z)) => 1-MLCL(0:0/12:0/16:0/16:0); enzyme: Cld1p (N1P9W4)
6. 2-MLCL(12:0/16:0/16:0/0:0) => CL(12:0/16:0/16:0/22:1(9Z)); enzyme: Taz1p (N1NWI7)